A KEGG organism pathway
Organism: Herbaspirillum huttiense (Prokaryotes > Bacteria > Betaproteobacteria > Herbaspirillum)
Derived from the reference map by orthology, which does not show that the pathway is active here.
Only part of this genome's gene assignments is listed here. (part 3 of 9)

Reaction sequence 22
Step 1: Acetyl-CoA + Oxaloacetate <=> Citrate. Reaction R00351 (E2K99_13175, gltA, prpC), as in step 1 of reaction sequence 3.
Step 2: Citrate <=> cis-Aconitate. Reaction R01325 (acnA), as in step 2 of reaction sequence 3.
Step 3: cis-Aconitate <=> Isocitrate. Reaction R01900 (acnA), as in step 2 of reaction sequence 3.
Step 4: Isocitrate <=> Glyoxylate. Isocitrate <=> Succinate + Glyoxylate (R00479, EC 4.1.3.1). Catalysed by isocitrate/methylisocitrate lyase: aceA.
Step 5: Acetyl-CoA + Glyoxylate <=> (S)-Malate. (S)-Malate + CoA <=> Acetyl-CoA + H2O + Glyoxylate (R00472, EC 2.3.3.9). Catalysed by malate synthase: E2K99_15555.
Step 6: (S)-Malate <=> Oxaloacetate. Reaction R00342 (E2K99_15310), as in step 10 of reaction sequence 3.

Reaction sequence 23
Step 1: L-Aspartate <=> 4-Phospho-L-aspartate. Reaction R00480 (E2K99_11190), as in step 1 of reaction sequence 8.
Step 2: 4-Phospho-L-aspartate <=> L-Aspartate 4-semialdehyde. Reaction R02291 (asd), as in step 2 of reaction sequence 8.
Step 3: L-Aspartate 4-semialdehyde <=> L-Homoserine. L-Homoserine + NAD+ <=> L-Aspartate 4-semialdehyde + NADH + H+ (R01773, EC 1.1.1.3). Catalysed by homoserine dehydrogenase: E2K99_10940. Alternatively: L-Homoserine + NADP+ <=> L-Aspartate 4-semialdehyde + NADPH + H+ (R01775, EC 1.1.1.3). Catalysed by homoserine dehydrogenase: E2K99_10940.
Step 4: L-Homoserine <=> O-Phospho-L-homoserine. ATP + L-Homoserine <=> ADP + O-Phospho-L-homoserine (R01771, EC 2.7.1.39). Catalysed by homoserine kinase type II: E2K99_02545.
Step 5: O-Phospho-L-homoserine <=> L-Threonine. O-Phospho-L-homoserine + H2O <=> L-Threonine + Orthophosphate (R01466, EC 4.2.3.1). Catalysed by threonine synthase: E2K99_06245, E2K99_10950.

Reaction sequence 24
Step 1: UDP <=> dUDP. Reaction R02018 (E2K99_02170, E2K99_02195), as in step 7 of reaction sequence 14.
Step 2: dUDP <=> dUTP. Reaction R02331 (E2K99_15195), as in step 8 of reaction sequence 14.
Step 3: dUTP <=> dUMP. dUTP + H2O <=> dUMP + Diphosphate (R02100, EC 3.6.1.23). Catalysed by dUTP diphosphatase: E2K99_07020.
Step 4: dUMP <=> dTMP. dUMP + 5,10-Methylenetetrahydrofolate <=> Dihydrofolate + dTMP (R02101, EC 2.1.1.45). Catalysed by thymidylate synthase: E2K99_17830.
Step 5: dTMP <=> dTDP. ATP + dTMP <=> ADP + dTDP (R02094, EC 2.7.4.9). Catalysed by dTMP kinase: E2K99_13845.
Step 6: dTDP <=> dTTP. ATP + dTDP <=> ADP + dTTP (R02093, EC 2.7.4.6). Catalysed by nucleoside-diphosphate kinase: E2K99_15195.

Reaction sequence 25 (genes listed for only part of it)
Step 1: AMP <=> IMP. Reaction R00181.
Step 2: IMP <=> Inosine. IMP + H2O <=> Inosine + Orthophosphate (R01126, EC 3.1.3.5). Catalysed by 5'-nucleotidase: E2K99_21870; 5'/3'-nucleotidase: surE (E2K99_15230).
Step 3: From the substrate of step 1: AMP <=> Adenosine. AMP + H2O <=> Adenosine + Orthophosphate (R00183, EC 3.1.3.5). Catalysed by 5'-nucleotidase: E2K99_21870; 5'/3'-nucleotidase: surE.
Step 4: Adenosine <=> Inosine. Adenosine + H2O <=> Inosine + Ammonia (R01560, EC 3.5.4.4). Catalysed by purine-nucleoside/S-methyl-5'-thioadenosine phosphorylase / adenosine deaminase: pgeF (E2K99_15430).
Step 5: Inosine <=> Hypoxanthine. Inosine + Orthophosphate <=> Hypoxanthine + alpha-D-Ribose 1-phosphate (R01863, EC 2.4.2.1). Catalysed by purine-nucleoside/S-methyl-5'-thioadenosine phosphorylase / adenosine deaminase: pgeF; purine/pyrimidine-nucleoside phosphorylase: E2K99_07190.
Step 6: Hypoxanthine <=> Xanthine. Hypoxanthine + NAD+ + H2O <=> Xanthine + NADH + H+ (R01768, EC 1.17.1.4). Catalysed by xanthine dehydrogenase small subunit: xdhA (E2K99_16795); xanthine dehydrogenase large subunit: xdhB (E2K99_16800).
Step 7: Xanthine <=> Urate. Xanthine + NAD+ + H2O <=> Urate + NADH + H+ (R02103, EC 1.17.1.4). Catalysed by xanthine dehydrogenase small subunit: xdhA; xanthine dehydrogenase large subunit: xdhB.

Reaction sequence 26
Step 1: IMP <=> Xanthosine 5'-phosphate. IMP + NAD+ + H2O <=> Xanthosine 5'-phosphate + NADH + H+ (R01130, EC 1.1.1.205). Catalysed by IMP dehydrogenase: guaB (E2K99_11520).
Step 2: Xanthosine 5'-phosphate <=> GMP. ATP + Xanthosine 5'-phosphate + Ammonia <=> AMP + Diphosphate + GMP (R01230, EC 6.3.5.2). Catalysed by GMP synthase (glutamine-hydrolysing): E2K99_00215, guaA (E2K99_11525), E2K99_11700. Alternatively: ATP + Xanthosine 5'-phosphate + L-Glutamine + H2O <=> AMP + Diphosphate + GMP + L-Glutamate (R01231, EC 6.3.5.2). Catalysed by GMP synthase (glutamine-hydrolysing): E2K99_00215, guaA, E2K99_11700.
Step 3: GMP <=> GDP. ATP + GMP <=> ADP + GDP (R00332, EC 2.7.4.8). Catalysed by guanylate kinase: E2K99_11135.
Step 4: GDP <=> GTP. ATP + GDP <=> ADP + GTP (R00330, EC 2.7.4.6). Catalysed by nucleoside-diphosphate kinase: E2K99_15195.

Reaction sequence 27
Step 1: UMP <=> UDP. ATP + UMP <=> ADP + UDP (R00158, EC 2.7.4.22). Catalysed by uridylate kinase: E2K99_11380.
Step 2: UDP <=> UTP. ATP + UDP <=> ADP + UTP (R00156, EC 2.7.4.6). Catalysed by nucleoside-diphosphate kinase: E2K99_15195.
Step 3: UTP <=> CTP. ATP + UTP + Ammonia <=> ADP + Orthophosphate + CTP (R00571, EC 6.3.4.2). Catalysed by CTP synthase: E2K99_14535. Alternatively: ATP + UTP + L-Glutamine + H2O <=> ADP + Orthophosphate + CTP + L-Glutamate (R00573, EC 6.3.4.2). Catalysed by CTP synthase: E2K99_14535.
Step 4: CTP <=> CDP. ATP + CDP <=> ADP + CTP (R00570, EC 2.7.4.6). Catalysed by nucleoside-diphosphate kinase: E2K99_15195.

Reaction sequence 28
Step 1: L-Tyrosine <=> 3-(4-Hydroxyphenyl)pyruvate. L-Tyrosine + 2-Oxoglutarate <=> 3-(4-Hydroxyphenyl)pyruvate + L-Glutamate (R00734, EC 2.6.1.57, 2.6.1.9). Catalysed by histidinol-phosphate aminotransferase: E2K99_21205, E2K99_24780; aromatic-amino-acid transaminase: E2K99_16240, E2K99_22945.
Step 2: 3-(4-Hydroxyphenyl)pyruvate <=> Homogentisate. 3-(4-Hydroxyphenyl)pyruvate + Oxygen <=> Homogentisate + CO2 (R02521, EC 1.13.11.27). Catalysed by 4-hydroxyphenylpyruvate dioxygenase: hppD (E2K99_08440), E2K99_19155, hppD (E2K99_23120).
Step 3: Homogentisate <=> 4-Maleylacetoacetate. Homogentisate + Oxygen <=> 4-Maleylacetoacetate (R02519, EC 1.13.11.5). Catalysed by homogentisate 1,2-dioxygenase: E2K99_05345.
Step 4: 4-Maleylacetoacetate <=> 4-Fumarylacetoacetate (R03181, EC 5.2.1.2). Catalysed by maleylacetoacetate isomerase: maiA (E2K99_05355).
Step 5: 4-Fumarylacetoacetate <=> Acetoacetate + Fumarate. Acetoacetate + Fumarate <=> 4-Fumarylacetoacetate + H2O (R01364, EC 3.7.1.2). Catalysed by fumarylacetoacetase: fahA (E2K99_05350).

Reaction sequence 29
Step 1: L-Valine <=> 3-Methyl-2-oxobutanoic acid. Reaction R01214 (E2K99_03675), as in step 5 of reaction sequence 6.
Step 2: 3-Methyl-2-oxobutanoic acid <=> 2-Dehydropantoate. 5,10-Methylenetetrahydrofolate + 3-Methyl-2-oxobutanoic acid + H2O <=> Tetrahydrofolate + 2-Dehydropantoate (R01226, EC 2.1.2.11). Catalysed by 3-methyl-2-oxobutanoate hydroxymethyltransferase: panB (E2K99_03430).
Step 3: 2-Dehydropantoate <=> (R)-Pantoate. (R)-Pantoate + NADP+ <=> 2-Dehydropantoate + NADPH + H+ (R02472, EC 1.1.1.169). Catalysed by 2-dehydropantoate 2-reductase: E2K99_06640, E2K99_09365.
Step 4: New starting compound: L-Aspartate <=> beta-Alanine. L-Aspartate <=> beta-Alanine + CO2 (R00489, EC 4.1.1.11). Catalysed by aspartate 1-decarboxylase: E2K99_03830.
Step 5: (R)-Pantoate + beta-Alanine <=> Pantothenate. ATP + (R)-Pantoate + beta-Alanine <=> AMP + Diphosphate + Pantothenate (R02473, EC 6.3.2.1). Catalysed by pantoate--beta-alanine ligase: E2K99_15910.

Reaction sequence 30
Step 1: D-Fructose 6-phosphate + D-Glyceraldehyde 3-phosphate <=> D-Erythrose 4-phosphate + D-Xylulose 5-phosphate (R01067, EC 2.2.1.1). Catalysed by transketolase: tkt (E2K99_02970), E2K99_05275, E2K99_05280, tkt (E2K99_07115), E2K99_22620, E2K99_22625.
Step 2: D-Erythrose 4-phosphate + D-Fructose 6-phosphate <=> Sedoheptulose 7-phosphate + D-Glyceraldehyde 3-phosphate. Sedoheptulose 7-phosphate + D-Glyceraldehyde 3-phosphate <=> D-Erythrose 4-phosphate + D-Fructose 6-phosphate (R08575, EC 2.2.1.2). Catalysed by transaldolase: tal (E2K99_05225).
Step 3: Sedoheptulose 7-phosphate + D-Glyceraldehyde 3-phosphate <=> D-Ribose 5-phosphate + D-Xylulose 5-phosphate (R01641, EC 2.2.1.1). Catalysed by transketolase: tkt, E2K99_05275, E2K99_05280, E2K99_22620, E2K99_22625.
Step 4: D-Xylulose 5-phosphate <=> D-Ribulose 5-phosphate. D-Ribulose 5-phosphate <=> D-Xylulose 5-phosphate (R01529, EC 5.1.3.1). Catalysed by ribulose-phosphate 3-epimerase: E2K99_19980.
Step 5: D-Ribulose 5-phosphate <=> D-Ribose 5-phosphate. D-Ribose 5-phosphate <=> D-Ribulose 5-phosphate (R01056, EC 5.3.1.6). Catalysed by ribose 5-phosphate isomerase A: rpiA (E2K99_17925); ribose 5-phosphate isomerase B: rpiB (E2K99_05215).

Reaction sequence 31
Step 1: Pantothenate <=> D-4'-Phosphopantothenate. ATP + Pantothenate <=> ADP + D-4'-Phosphopantothenate (R03018, EC 2.7.1.33). Catalysed by type III pantothenate kinase: E2K99_22200.
Step 2: D-4'-Phosphopantothenate <=> (R)-4'-Phosphopantothenoyl-L-cysteine. CTP + D-4'-Phosphopantothenate + L-Cysteine <=> CMP + Diphosphate + (R)-4'-Phosphopantothenoyl-L-cysteine (R04231, EC 6.3.2.5). Catalysed by phosphopantothenoylcysteine decarboxylase / phosphopantothenate---cysteine ligase: coaBC (E2K99_07025).
Step 3: (R)-4'-Phosphopantothenoyl-L-cysteine <=> Pantetheine 4'-phosphate. (R)-4'-Phosphopantothenoyl-L-cysteine <=> Pantetheine 4'-phosphate + CO2 (R03269, EC 4.1.1.36). Catalysed by phosphopantothenoylcysteine decarboxylase / phosphopantothenate---cysteine ligase: coaBC.
Step 4: Pantetheine 4'-phosphate <=> Dephospho-CoA. ATP + Pantetheine 4'-phosphate <=> Diphosphate + Dephospho-CoA (R03035, EC 2.7.7.3). Catalysed by pantetheine-phosphate adenylyltransferase: coaD (E2K99_21450).
Step 5: Dephospho-CoA <=> CoA. ATP + Dephospho-CoA <=> ADP + CoA (R00130, EC 2.7.1.24). Catalysed by dephospho-CoA kinase: E2K99_01870.

Reaction sequence 32
Step 1: Pimeloyl-[acyl-carrier protein] <=> 8-Amino-7-oxononanoate. Pimeloyl-[acyl-carrier protein] + L-Alanine <=> 8-Amino-7-oxononanoate + Acyl-carrier protein + CO2 (R10124, EC 2.3.1.47). Catalysed by 8-amino-7-oxononanoate synthase: bioF (E2K99_12920).
Step 2: New starting compound: Pimeloyl-CoA <=> 8-Amino-7-oxononanoate. Pimeloyl-CoA + L-Alanine <=> 8-Amino-7-oxononanoate + CoA + CO2 (R03210, EC 2.3.1.47). Catalysed by 8-amino-7-oxononanoate synthase: bioF.
Step 3: 8-Amino-7-oxononanoate <=> 7,8-Diaminononanoate. S-Adenosyl-L-methionine + 8-Amino-7-oxononanoate <=> S-Adenosyl-4-methylthio-2-oxobutanoate + 7,8-Diaminononanoate (R03231, EC 2.6.1.62). Catalysed by adenosylmethionine---8-amino-7-oxononanoate aminotransferase: E2K99_12925.
Step 4: 7,8-Diaminononanoate <=> Dethiobiotin. ATP + 7,8-Diaminononanoate + CO2 <=> ADP + Orthophosphate + Dethiobiotin (R03182, EC 6.3.3.3). Catalysed by dethiobiotin synthetase: bioD (E2K99_12930).
Step 5: Dethiobiotin <=> Biotin. Dethiobiotin + Sulfur donor + 2 S-Adenosyl-L-methionine + 2 e- + 2 H+ <=> Biotin + 2 L-Methionine + 2 5'-Deoxyadenosine (R01078, EC 2.8.1.6). Catalysed by biotin synthase: bioB (E2K99_12910).

Reaction sequence 33
Step 1: D-Galactonate <=> 2-Dehydro-3-deoxy-D-galactonate. D-Galactonate <=> 2-Dehydro-3-deoxy-D-galactonate + H2O (R03033, EC 4.2.1.6). Catalysed by galactonate dehydratase: dgoD (E2K99_04795).
Step 2: 2-Dehydro-3-deoxy-D-galactonate <=> 2-Dehydro-3-deoxy-6-phospho-D-galactonate. ATP + 2-Dehydro-3-deoxy-D-galactonate <=> ADP + 2-Dehydro-3-deoxy-6-phospho-D-galactonate (R03387, EC 2.7.1.58). Catalysed by 2-dehydro-3-deoxygalactonokinase: E2K99_04805.
Step 3: 2-Dehydro-3-deoxy-6-phospho-D-galactonate <=> D-Glyceraldehyde 3-phosphate. 2-Dehydro-3-deoxy-6-phospho-D-galactonate <=> Pyruvate + D-Glyceraldehyde 3-phosphate (R01064, EC 4.1.2.21). Catalysed by 2-dehydro-3-deoxyphosphogalactonate aldolase: E2K99_04800.
Step 4: D-Glyceraldehyde 3-phosphate <=> 3-Phospho-D-glyceroyl phosphate. Reaction R01061 (gap), as in step 5 of reaction sequence 12.
Step 5: 3-Phospho-D-glyceroyl phosphate <=> 3-Phospho-D-glycerate. Reaction R01512 (E2K99_03690), as in step 4 of reaction sequence 12.

Reaction sequence 34
Step 1: GTP <=> (8S)-3',8-Cyclo-7,8-dihydroguanosine 5'-triphosphate. GTP + S-Adenosyl-L-methionine + Reduced acceptor <=> (8S)-3',8-Cyclo-7,8-dihydroguanosine 5'-triphosphate + 5'-Deoxyadenosine + L-Methionine + Acceptor (R09394, EC 4.1.99.22). Catalysed by GTP 3',8-cyclase: moaA (E2K99_09590).
Step 2: (8S)-3',8-Cyclo-7,8-dihydroguanosine 5'-triphosphate <=> Precursor Z. (8S)-3',8-Cyclo-7,8-dihydroguanosine 5'-triphosphate + H2O <=> Precursor Z + Diphosphate (R11372, EC 4.6.1.17). Catalysed by cyclic pyranopterin monophosphate synthase: moaC (E2K99_03645).
Step 3: Precursor Z <=> Molybdopterin. Precursor Z + 2 Thiocarboxy-[sulfur-carrier protein] <=> Molybdopterin + 2 Sulfur-carrier protein (R09395, EC 2.8.1.12). Catalysed by molybdopterin synthase catalytic subunit: moaE (E2K99_10980).
Step 4: Molybdopterin <=> Adenylated molybdopterin. ATP + Molybdopterin <=> Diphosphate + Adenylated molybdopterin (R09726, EC 2.7.7.75). Catalysed by molybdopterin adenylyltransferase: E2K99_09430.
Step 5: Adenylated molybdopterin <=> Molybdoenzyme molybdenum cofactor. Adenylated molybdopterin + Molybdate <=> Molybdoenzyme molybdenum cofactor + AMP + H2O (R09735, EC 2.10.1.1). Catalysed by molybdopterin molybdotransferase: E2K99_09580, E2K99_10955.

Reaction sequence 35
Step 1: IMP <=> N6-(1,2-Dicarboxyethyl)-AMP. GTP + IMP + L-Aspartate <=> GDP + Orthophosphate + N6-(1,2-Dicarboxyethyl)-AMP (R01135, EC 6.3.4.4). Catalysed by adenylosuccinate synthase: E2K99_15130.
Step 2: N6-(1,2-Dicarboxyethyl)-AMP <=> AMP. N6-(1,2-Dicarboxyethyl)-AMP <=> Fumarate + AMP (R01083, EC 4.3.2.2). Catalysed by adenylosuccinate lyase: purB.
Step 3: AMP <=> ADP. ATP + AMP <=> 2 ADP (R00127, EC 2.7.4.3). Catalysed by adenylate kinase: E2K99_05660.
Step 4: ADP <=> ATP. ATP + NDP <=> ADP + Nucleoside triphosphate (R00331, EC 2.7.4.6). Catalysed by nucleoside-diphosphate kinase: E2K99_15195.

Reaction sequence 36
Step 1: D-Ribulose 5-phosphate <=> D-Arabinose 5-phosphate. D-Arabinose 5-phosphate <=> D-Ribulose 5-phosphate (R01530, EC 5.3.1.13). Catalysed by arabinose-5-phosphate isomerase: E2K99_20650.
Step 2: D-Arabinose 5-phosphate <=> 3-Deoxy-D-manno-octulosonate 8-phosphate. 3-Deoxy-D-manno-octulosonate 8-phosphate + Orthophosphate <=> Phosphoenolpyruvate + D-Arabinose 5-phosphate + H2O (R03254, EC 2.5.1.55). Catalysed by 2-dehydro-3-deoxyphosphooctonate aldolase (KDO 8-P synthase): E2K99_14530.
Step 3: 3-Deoxy-D-manno-octulosonate 8-phosphate <=> 3-Deoxy-D-manno-octulosonate. 3-Deoxy-D-manno-octulosonate 8-phosphate + H2O <=> 3-Deoxy-D-manno-octulosonate + Orthophosphate (R03350, EC 3.1.3.45). Catalysed by 3-deoxy-D-manno-octulosonate 8-phosphate phosphatase (KDO 8-P phosphatase): E2K99_20655.
Step 4: 3-Deoxy-D-manno-octulosonate <=> CMP-3-deoxy-D-manno-octulosonate. CTP + 3-Deoxy-D-manno-octulosonate <=> Diphosphate + CMP-3-deoxy-D-manno-octulosonate (R03351, EC 2.7.7.38). Catalysed by 3-deoxy-manno-octulosonate cytidylyltransferase (CMP-KDO synthetase): kdsB (E2K99_05655).

Reaction sequence 37
Step 1: beta-D-Glucose 6-phosphate <=> D-Glucono-1,5-lactone 6-phosphate. beta-D-Glucose 6-phosphate + NADP+ <=> D-Glucono-1,5-lactone 6-phosphate + NADPH + H+ (R02736, EC 1.1.1.363, 1.1.1.49). Catalysed by glucose-6-phosphate 1-dehydrogenase: zwf (E2K99_05235).
Step 2: D-Glucono-1,5-lactone 6-phosphate <=> 6-Phospho-D-gluconate. D-Glucono-1,5-lactone 6-phosphate + H2O <=> 6-Phospho-D-gluconate (R02035, EC 3.1.1.31). Catalysed by 6-phosphogluconolactonase: E2K99_16190.
Step 3: 6-Phospho-D-gluconate <=> 2-Dehydro-3-deoxy-6-phospho-D-gluconate. 6-Phospho-D-gluconate <=> 2-Dehydro-3-deoxy-6-phospho-D-gluconate + H2O (R02036, EC 4.2.1.12). Catalysed by phosphogluconate dehydratase: E2K99_05245.
Step 4: 2-Dehydro-3-deoxy-6-phospho-D-gluconate <=> D-Glyceraldehyde 3-phosphate + Pyruvate (R05605, EC 4.1.2.14). Catalysed by 2-dehydro-3-deoxyphosphogluconate aldolase / (4S)-4-hydroxy-2-oxoglutarate aldolase: E2K99_05250.

Reaction sequence 38
Step 1: Catechol <=> cis,cis-Muconate. Catechol + Oxygen <=> cis,cis-Muconate (R00817, EC 1.13.11.1). Catalysed by catechol 1,2-dioxygenase: catA (E2K99_06455), catA (E2K99_18555).
Step 2: cis,cis-Muconate <=> (S)-5-Oxo-2,5-dihydrofuran-2-acetate (R06989, EC 5.5.1.1). Catalysed by muconate cycloisomerase: E2K99_06450, E2K99_18550.
Step 3: (S)-5-Oxo-2,5-dihydrofuran-2-acetate <=> 2-Oxo-2,3-dihydrofuran-5-acetate (R06990, EC 5.3.3.4). Catalysed by muconolactone D-isomerase: catC (E2K99_06440).
Step 4: 2-Oxo-2,3-dihydrofuran-5-acetate <=> 3-Oxoadipate. 2-Oxo-2,3-dihydrofuran-5-acetate + H2O <=> 3-Oxoadipate (R02991, EC 3.1.1.24). Catalysed by 3-oxoadipate enol-lactonase: pcaD (E2K99_06435), E2K99_20765.

Reaction sequence 39
Step 1: 3-Methyl-2-oxobutanoic acid + Acetyl-CoA <=> alpha-Isopropylmalate. alpha-Isopropylmalate + CoA <=> Acetyl-CoA + 3-Methyl-2-oxobutanoic acid + H2O (R01213, EC 2.3.3.13). Catalysed by 2-isopropylmalate synthase: leuA (E2K99_17785).
Step 2: alpha-Isopropylmalate => (2R,3S)-3-Isopropylmalate. alpha-Isopropylmalate <=> 2-Isopropylmaleate + H2O (R03968, EC 4.2.1.33). Catalysed by 3-isopropylmalate/(R)-2-methylmalate dehydratase large subunit: leuC (E2K99_16990); 3-isopropylmalate/(R)-2-methylmalate dehydratase small subunit: leuD (E2K99_16980). Then: (2R,3S)-3-Isopropylmalate <=> 2-Isopropylmaleate + H2O (R04001, EC 4.2.1.33). Catalysed by 3-isopropylmalate/(R)-2-methylmalate dehydratase large subunit: leuC; 3-isopropylmalate/(R)-2-methylmalate dehydratase small subunit: leuD.
Step 3: (2R,3S)-3-Isopropylmalate <=> 4-Methyl-2-oxopentanoate. (2R,3S)-3-Isopropylmalate + NAD+ <=> (2S)-2-Isopropyl-3-oxosuccinate + NADH + H+ (R04426, EC 1.1.1.85). Catalysed by 3-isopropylmalate dehydrogenase: leuB (E2K99_16975). Then: 4-Methyl-2-oxopentanoate + CO2 <=> (2S)-2-Isopropyl-3-oxosuccinate (R01652). Non-enzymatic.

Reaction sequence 40 (genes listed for only part of it)
Step 1: Acetyl-CoA <=> Malonyl-CoA. ATP + Acetyl-CoA + HCO3- <=> ADP + Orthophosphate + Malonyl-CoA (R00742, EC 6.4.1.2). Catalysed by acetyl-CoA carboxylase, biotin carboxylase subunit: accC (E2K99_02230), E2K99_21300; acetyl-CoA carboxylase carboxyl transferase subunit alpha: E2K99_09520; acetyl-CoA carboxylase carboxyl transferase subunit beta: E2K99_16940; acetyl-CoA carboxylase biotin carboxyl carrier protein: E2K99_02235, E2K99_21295.
Step 2: Malonyl-CoA <=> Malonyl-[acyl-carrier protein]. Malonyl-CoA + Acyl-carrier protein <=> CoA + Malonyl-[acyl-carrier protein] (R01626, EC 2.3.1.39). Catalysed by [acyl-carrier-protein] S-malonyltransferase: fabD (E2K99_09805), E2K99_14260.
Step 3: From the substrate of step 1: Acetyl-CoA <=> Acetyl-[acyl-carrier protein]. Reaction R01624.
Step 4: Acetyl-[acyl-carrier protein] + Malonyl-[acyl-carrier protein] <=> Acetoacetyl-[acp]. Reaction R04355 (E2K99_00950, E2K99_18895, fabF, E2K99_18910), as in step 1 of reaction sequence 1.
- Alternative to steps 3-4: Acetyl-CoA + Malonyl-[acyl-carrier protein] <=> Acetoacetyl-[acp]. Acetyl-CoA + Malonyl-[acyl-carrier protein] <=> Acetoacetyl-[acp] + CoA + CO2 (R10707, EC 2.3.1.180). Catalysed by 3-oxoacyl-[acyl-carrier-protein] synthase III: E2K99_09800.

Reaction sequence 41
Step 1: D-Glucose 1-phosphate <=> dTDP-glucose. dTTP + D-Glucose 1-phosphate <=> Diphosphate + dTDP-glucose (R02328, EC 2.7.7.24). Catalysed by glucose-1-phosphate thymidylyltransferase: rfbA (E2K99_02660).
Step 2: dTDP-glucose <=> dTDP-4-oxo-6-deoxy-D-glucose. dTDP-glucose <=> dTDP-4-oxo-6-deoxy-D-glucose + H2O (R06513, EC 4.2.1.46). Catalysed by dTDP-glucose 4,6-dehydratase: rfbB (E2K99_02650), E2K99_22615.
Step 3: dTDP-4-oxo-6-deoxy-D-glucose <=> dTDP-4-dehydro-beta-L-rhamnose (R06514, EC 5.1.3.13). Catalysed by dTDP-4-dehydrorhamnose 3,5-epimerase: rfbC (E2K99_02665), E2K99_22585.
Step 4: dTDP-4-dehydro-beta-L-rhamnose <=> dTDP-L-rhamnose. dTDP-L-rhamnose + NADP+ <=> dTDP-4-dehydro-beta-L-rhamnose + NADPH + H+ (R02777, EC 1.1.1.133). Catalysed by dTDP-4-dehydrorhamnose reductase: rfbD (E2K99_02655), rfbD (E2K99_22570).

Reaction sequence 42
Step 1: Octanoyl-[acp] <=> [Lipoyl-carrier protein E2]-N6-octanoyl-L-lysine. Octanoyl-[acp] + Lipoyl-carrier protein E2 <=> [Lipoyl-carrier protein E2]-N6-octanoyl-L-lysine + Acyl-carrier protein (R12427, EC 2.3.1.181). Catalysed by lipoyl(octanoyl) transferase: lipB (E2K99_25215).
Step 2: [Lipoyl-carrier protein E2]-N6-octanoyl-L-lysine <=> Enzyme N6-(dihydrolipoyl)lysine. [Lipoyl-carrier protein E2]-N6-octanoyl-L-lysine + [Fe-S] cluster scaffold protein carrying a [4Fe-4S]2+ cluster + 2 S-Adenosyl-L-methionine + 2 Reduced [2Fe-2S] ferredoxin + 8 H+ <=> Enzyme N6-(dihydrolipoyl)lysine + [Fe-S] cluster scaffold protein + 2 Hydrogen sulfide + 4 Fe2+ + 2 L-Methionine + 2 5'-Deoxyadenosine + 2 Oxidized [2Fe-2S] ferredoxin (R12423, EC 2.8.1.8). Catalysed by lipoyl synthase: lipA (E2K99_25210).
Step 3: From the substrate of step 1: Octanoyl-[acp] <=> [Glycine cleavage system H]-N6-octanoyl-L-lysine. Octanoyl-[acp] + Glycine cleavage system H <=> [Glycine cleavage system H]-N6-octanoyl-L-lysine + Acyl-carrier protein (R12428, EC 2.3.1.181). Catalysed by lipoyl(octanoyl) transferase: lipB.
Step 4: [Glycine cleavage system H]-N6-octanoyl-L-lysine <=> Dihydrolipoylprotein. [Glycine cleavage system H]-N6-octanoyl-L-lysine + [Fe-S] cluster scaffold protein carrying a [4Fe-4S]2+ cluster + 2 S-Adenosyl-L-methionine + 2 Reduced [2Fe-2S] ferredoxin + 8 H+ <=> Dihydrolipoylprotein + [Fe-S] cluster scaffold protein + 2 Hydrogen sulfide + 4 Fe2+ + 2 L-Methionine + 2 5'-Deoxyadenosine + 2 Oxidized [2Fe-2S] ferredoxin (R12424, EC 2.8.1.8). Catalysed by lipoyl synthase: lipA.

Reaction sequence 43
Step 1: GMP <=> Guanosine. GMP + H2O <=> Guanosine + Orthophosphate (R01227, EC 3.1.3.5). Catalysed by 5'-nucleotidase: E2K99_21870; 5'/3'-nucleotidase: surE.
Step 2: Guanosine <=> Guanine. Guanosine + Orthophosphate <=> Guanine + alpha-D-Ribose 1-phosphate (R02147, EC 2.4.2.1). Catalysed by purine-nucleoside/S-methyl-5'-thioadenosine phosphorylase / adenosine deaminase: pgeF; purine/pyrimidine-nucleoside phosphorylase: E2K99_07190.
Step 3: Guanine <=> Xanthine. Guanine + H2O <=> Xanthine + Ammonia (R01676, EC 3.5.4.3). Catalysed by guanine deaminase: guaD (E2K99_16810).
Step 4: Xanthine <=> Urate. Reaction R02103 (xdhA, xdhB), as in step 7 of reaction sequence 25.

Reaction sequence 44
Step 1: 1,6-Anhydro-N-acetyl-beta-muramate <=> N-Acetylmuramic acid 6-phosphate. ATP + 1,6-Anhydro-N-acetyl-beta-muramate + H2O <=> ADP + N-Acetylmuramic acid 6-phosphate (R12755, EC 2.7.1.170). Catalysed by anhydro-N-acetylmuramic acid kinase: E2K99_02300.
Step 2: N-Acetylmuramic acid 6-phosphate <=> N-Acetylmuramate. N-Acetylmuramic acid 6-phosphate + H2O <=> N-Acetylmuramate + Orthophosphate (R11785, EC 3.1.3.105). Catalysed by N-acetyl-D-muramate 6-phosphate phosphatase: E2K99_18815.
Step 3: N-Acetylmuramate <=> N-Acetylmuramic acid alpha-1-phosphate. N-Acetylmuramate + ATP <=> N-Acetylmuramic acid alpha-1-phosphate + ADP (R11024, EC 2.7.1.221). Catalysed by N-acetylmuramate 1-kinase: E2K99_03865.
Step 4: N-Acetylmuramic acid alpha-1-phosphate <=> UDP-N-acetylmuramate. N-Acetylmuramic acid alpha-1-phosphate + UTP <=> UDP-N-acetylmuramate + Diphosphate (R11025, EC 2.7.7.99). Catalysed by N-acetyl-alpha-D-muramate 1-phosphate uridylyltransferase: E2K99_03860.

Reaction sequence 45
Step 1: 3-Phospho-D-glycerate <=> 3-Phosphonooxypyruvate. 3-Phospho-D-glycerate + NAD+ <=> 3-Phosphonooxypyruvate + NADH + H+ (R01513, EC 1.1.1.95). Catalysed by D-3-phosphoglycerate dehydrogenase / 2-oxoglutarate reductase: E2K99_22255, E2K99_23445.
Step 2: 3-Phosphonooxypyruvate <=> O-Phospho-L-serine. O-Phospho-L-serine + 2-Oxoglutarate <=> 3-Phosphonooxypyruvate + L-Glutamate (R04173, EC 2.6.1.52). Catalysed by phosphoserine aminotransferase: serC (E2K99_18795).
Step 3: O-Phospho-L-serine <=> L-Serine. O-Phospho-L-serine + H2O <=> L-Serine + Orthophosphate (R00582, EC 3.1.3.3). Catalysed by phosphoserine phosphatase: serB (E2K99_15530).

Reaction sequence 46
Step 1: Chorismate <=> Prephenate (R01715, EC 5.4.99.5). Catalysed by chorismate mutase: aroQ (E2K99_02470); chorismate mutase / prephenate dehydratase: pheA (E2K99_18790).
Step 2: Prephenate <=> Phenylpyruvate. Prephenate <=> Phenylpyruvate + H2O + CO2 (R01373, EC 4.2.1.51, 4.2.1.91). Catalysed by cyclohexadienyl dehydratase: E2K99_22490; chorismate mutase / prephenate dehydratase: pheA.
Step 3: Phenylpyruvate <=> L-Phenylalanine. L-Phenylalanine + 2-Oxoglutarate <=> Phenylpyruvate + L-Glutamate (R00694, EC 2.6.1.57, 2.6.1.9). Catalysed by histidinol-phosphate aminotransferase: E2K99_21205, E2K99_24780; aromatic-amino-acid transaminase: E2K99_16240, E2K99_22945.

Reaction sequence 47
Step 1: L-Glutamate <=> L-Glutamyl 5-phosphate. ATP + L-Glutamate <=> ADP + L-Glutamyl 5-phosphate (R00239, EC 2.7.2.11). Catalysed by glutamate 5-kinase: E2K99_02105.
Step 2: L-Glutamyl 5-phosphate <=> L-Glutamate 5-semialdehyde. L-Glutamate 5-semialdehyde + Orthophosphate + NADP+ <=> L-Glutamyl 5-phosphate + NADPH + H+ (R03313, EC 1.2.1.41). Catalysed by glutamate-5-semialdehyde dehydrogenase: E2K99_03310.
Step 3: L-Glutamate 5-semialdehyde <=> (S)-1-Pyrroline-5-carboxylate. L-Glutamate 5-semialdehyde <=> (S)-1-Pyrroline-5-carboxylate + H2O (R03314). Non-enzymatic.
Step 4: (S)-1-Pyrroline-5-carboxylate <=> L-Proline. L-Proline + NADP+ <=> (S)-1-Pyrroline-5-carboxylate + NADPH + H+ (R01251, EC 1.5.1.2). Catalysed by pyrroline-5-carboxylate reductase: E2K99_19445.

Reaction sequence 48
Step 1: alpha-D-Glucose <=> alpha-D-Glucose 6-phosphate. ATP + alpha-D-Glucose <=> ADP + alpha-D-Glucose 6-phosphate (R01786, EC 2.7.1.2). Catalysed by glucokinase: E2K99_18235.
Step 2: alpha-D-Glucose 6-phosphate <=> D-Glucose 1-phosphate. D-Glucose 1-phosphate <=> alpha-D-Glucose 6-phosphate (R00959, EC 5.4.2.2). Catalysed by phosphoglucomutase: E2K99_14195; phosphomannomutase / phosphoglucomutase: E2K99_02755.
Step 3: D-Glucose 1-phosphate <=> UDP-glucose. UTP + D-Glucose 1-phosphate <=> Diphosphate + UDP-glucose (R00289, EC 2.7.7.9). Catalysed by UTP--glucose-1-phosphate uridylyltransferase: galU (E2K99_11325), galU (E2K99_14210); UTP---glucose-1-phosphate uridylyltransferase: E2K99_10165.

Reaction sequence 49
Step 1: Phosphatidate <=> CDP-diacylglycerol. CTP + Phosphatidate <=> Diphosphate + CDP-diacylglycerol (R01799, EC 2.7.7.41). Catalysed by phosphatidate cytidylyltransferase: E2K99_00390, E2K99_11395.
Step 2: CDP-diacylglycerol <=> Phosphatidylserine. CDP-diacylglycerol + L-Serine <=> CMP + Phosphatidylserine (R01800, EC 2.7.8.8). Catalysed by CDP-diacylglycerol---serine O-phosphatidyltransferase: pssA (E2K99_08800).
Step 3: Phosphatidylserine <=> Phosphatidylethanolamine. Phosphatidylserine <=> Phosphatidylethanolamine + CO2 (R02055, EC 4.1.1.65). Catalysed by phosphatidylserine decarboxylase: E2K99_08795.

Reaction sequence 50
Step 1: Carbamoyl phosphate + L-Ornithine <=> L-Citrulline. Carbamoyl phosphate + L-Ornithine <=> Orthophosphate + L-Citrulline (R01398, EC 2.1.3.3). Catalysed by ornithine carbamoyltransferase: argF (E2K99_07200).
Step 2: L-Citrulline + L-Aspartate <=> N-(L-Arginino)succinate. ATP + L-Citrulline + L-Aspartate <=> AMP + Diphosphate + N-(L-Arginino)succinate (R01954, EC 6.3.4.5). Catalysed by argininosuccinate synthase: argG (E2K99_07195).
Step 3: N-(L-Arginino)succinate <=> L-Arginine + Fumarate. N-(L-Arginino)succinate <=> Fumarate + L-Arginine (R01086, EC 4.3.2.1). Catalysed by argininosuccinate lyase: E2K99_06310, argH (E2K99_15005).

Reaction sequence 51
Step 1: D-Fructose 6-phosphate <=> D-Mannose 6-phosphate. D-Mannose 6-phosphate <=> D-Fructose 6-phosphate (R00772, EC 5.3.1.8). Catalysed by mannose-1-phosphate guanylyltransferase / mannose-6-phosphate isomerase: E2K99_10170.
Step 2: D-Mannose 6-phosphate <=> D-Mannose 1-phosphate (R01818, EC 5.4.2.8). Catalysed by phosphomannomutase / phosphoglucomutase: E2K99_02755.
Step 3: D-Mannose 1-phosphate <=> GDP-mannose. GTP + D-Mannose 1-phosphate <=> Diphosphate + GDP-mannose (R00885, EC 2.7.7.13). Catalysed by mannose-1-phosphate guanylyltransferase: E2K99_22660; mannose-1-phosphate guanylyltransferase / mannose-6-phosphate isomerase: E2K99_10170.

Reaction sequence 52
Step 1: L-Glutamate <=> gamma-L-Glutamyl-L-cysteine. ATP + L-Glutamate + L-Cysteine <=> ADP + Orthophosphate + gamma-L-Glutamyl-L-cysteine (R00894, EC 6.3.2.2). Catalysed by glutamate---cysteine ligase: gshA (E2K99_00640), E2K99_07350; glutamate---cysteine ligase / carboxylate-amine ligase: E2K99_04190.
Step 2: gamma-L-Glutamyl-L-cysteine <=> Glutathione. ATP + gamma-L-Glutamyl-L-cysteine + Glycine <=> ADP + Orthophosphate + Glutathione (R00497, EC 6.3.2.3). Catalysed by glutathione synthase: gshB (E2K99_00645).

Reaction sequence 53
Step 1: Acetyl-CoA <=> Acetyl phosphate. Acetyl-CoA + Orthophosphate <=> CoA + Acetyl phosphate (R00230, EC 2.3.1.8). Catalysed by phosphate acetyltransferase: E2K99_01400.
Step 2: Acetyl phosphate <=> Acetate. ATP + Acetate <=> ADP + Acetyl phosphate (R00315, EC 2.7.2.1). Catalysed by acetate kinase: E2K99_01405.

Reaction sequence 54
Step 1: L-Proline <=> (S)-1-Pyrroline-5-carboxylate. L-Proline + Quinone <=> (S)-1-Pyrroline-5-carboxylate + Hydroquinone (R01253, EC 1.5.5.2). Catalysed by RHH-type transcriptional regulator, proline utilization regulon repressor / proline dehydrogenase / delta 1-pyrroline-5-carboxylate dehydrogenase: putA (E2K99_01185).
Step 2: (S)-1-Pyrroline-5-carboxylate <=> L-Glutamate 5-semialdehyde. L-Glutamate 5-semialdehyde <=> (S)-1-Pyrroline-5-carboxylate + H2O (R03314). Non-enzymatic.
Step 3: L-Glutamate 5-semialdehyde <=> L-Glutamate. L-Glutamate 5-semialdehyde + NADP+ + H2O <=> L-Glutamate + NADPH + H+ (R13148, EC 1.2.1.88). Catalysed by RHH-type transcriptional regulator, proline utilization regulon repressor / proline dehydrogenase / delta 1-pyrroline-5-carboxylate dehydrogenase: putA.

Reaction sequence 55 (genes listed for only part of it)
Step 1: beta-D-Glucose 6-phosphate <=> D-Glucono-1,5-lactone 6-phosphate. Reaction R02736 (zwf), as in step 1 of reaction sequence 37. Alternatively: beta-D-Glucose 6-phosphate + NAD+ <=> D-Glucono-1,5-lactone 6-phosphate + NADH + H+ (R10907, EC 1.1.1.363). Catalysed by glucose-6-phosphate 1-dehydrogenase: zwf.
Step 2: D-Glucono-1,5-lactone 6-phosphate <=> 6-Phospho-D-gluconate. Reaction R02035 (E2K99_16190), as in step 2 of reaction sequence 37.
Step 3: 6-Phospho-D-gluconate <=> D-Ribulose 5-phosphate. Reaction R01528 or R10221.
Step 4: D-Ribulose 5-phosphate <=> D-Xylulose 5-phosphate. Reaction R01529 (E2K99_19980), as in step 4 of reaction sequence 30.
Step 5: From the product of step 3: D-Ribulose 5-phosphate <=> D-Ribose 5-phosphate. Reaction R01056 (rpiA, rpiB), as in step 5 of reaction sequence 30.

This pathway is Metabolic pathways - Herbaspirillum huttiense.
KEGG pathway hhf01100
